Roseibacterium-elongatum (paromita98/RECONSTRUCTION-OF-GENOME-SCALE-METABOLIC-MODEL): extended VTC2 cycle
Organism: Roseicyclus elongatus
3 reactions.

1. GDPmannose 3,5-epimerase, EC 5.1.3.18
   GDP-mannose ⇌ GDP-L-galactose  (cytosol)
   KEGG R00889; MetaNetX MNXR106735

2. rxn07493, EC 2.7.7.69
   Phosphate + H+ + GDP-L-galactose → GDP + L-Galactose 1-phosphate  (cytosol)
   KEGG R07678; MetaNetX MNXR111272

3. rxn07487, EC 5.1.3.18
   GDP-mannose ⇌ GDP-L-gulose  (cytosol)
   KEGG R07672; MetaNetX MNXR111267